AGORA2 Staphylococcus aureus M0102: Arginine and proline metabolism
Organism: Staphylococcus aureus M0102
24 reactions and 25 genes.

1. 5-deoxyadenosine nuclosidase (5DOAN)
   5-Deoxyadenosine + Water => 5-deoxyribose + Adenine  (cytosol)

2. acetylornithine transaminase (ACOTA), EC 2.6.1.11
   N(2)-acetyl-L-ornithine + 2-Oxoglutarate <=> 2-acetamido-5-oxopentanoate + L-glutamate  (cytosol)
   Genes: 1157010.3.53_7.peg

3. ornithine transacetylase (ORNTAC), EC 2.3.1.35
   N(2)-acetyl-L-ornithine + L-glutamate <=> N-acetyl-L-glutamate(2-) + Ornithine  (cytosol)
   Genes: 1157010.3.1842_17.peg

4. acetylglutamate kinase (ACGK), EC 2.7.2.8
   N-acetyl-L-glutamate(2-) + ATP => N-acetyl-L-gamma-glutamyl phosphate(3-) + ADP  (cytosol)
   Genes: 1157010.3.52_19_1.peg

5. ornithine transaminase (ORNTA), EC 2.6.1.13
   2-Oxoglutarate + Ornithine => L-Glutamate 5-semialdehyde + L-glutamate  (cytosol)
   Genes: SWO_RS04330

6. Adenosylmethionine Decarboxylase (ADMDC), EC 4.1.1.50
   S-Adenosyl-L-methionine + proton => S-Adenosylmethioninamine + Carbon dioxide  (cytosol)

7. allophanate hydrolase (ALPHNH), EC 3.5.1.54
   Allophanate + Water + 3 proton => 2 Carbon dioxide + 2 Ammonium  (cytosol)
   Genes: (SWO_RS07190 or SWO_RS11220) and (SWO_RS07185 or SWO_RS11225)

8. amidase (AMID), EC 3.5.1.4
   4-Guanidinobutanamide + Water => 4-Guanidinobutanoate + Ammonium  (cytosol)
   Genes: SWO_RS13365

9. amidase (AMID2), EC 3.5.1.4
   Water + 2-Phenylacetamide => Ammonium + phenylacetate  (cytosol)
   Genes: SWO_RS13365

10. amidase (AMID4), EC 3.5.1.4
   Acetamide + Water => Acetate + Ammonium  (cytosol)
   Genes: SWO_RS13365

11. amidase (AMID5), EC 3.5.1.4
   Acrylamide + Water => acrylate + Ammonium  (cytosol)
   Genes: SWO_RS13365

12. Arginine deiminase (ARGDA), EC 3.5.3.6
   L-arginine + Water => L-citrulline + Ammonium  (cytosol)
   Genes: SWO_RS16330

13. arginine decarboxylase (ARGDC), EC 4.1.1.19
   L-arginine + proton => agmatinium(2+) + Carbon dioxide  (cytosol)
   Genes: SWO_RS05965

14. agmatinase (AGMT), EC 3.5.3.11
   agmatinium(2+) + Water => Putrescine + Urea  (cytosol)

15. urease (UREA), EC 3.5.1.5
   Water + 2 proton + Urea => Carbon dioxide + 2 Ammonium  (cytosol)
   Genes: (SWO_RS14625 and SWO_RS14630 and SWO_RS14635) or (SWO_RS14655 and SWO_RS14645 and SWO_RS14640 and SWO_RS14650)

16. Carbamate kinase (CBMKr), EC 2.7.2.2
   ATP + Carbon dioxide + Ammonium <=> ADP + Carbamoyl phosphate + 2 proton  (cytosol)
   Genes: SWO_RS09060 or SWO_RS16315

17. L-Erythro-4-Hydroxyglutamate:2-Oxoglutarate Aminotransferase (EHGLAT), EC 2.6.1.1
   2-Oxoglutarate + erythro-4-hydroxy-L-glutamate(1-) => 4-hydroxy-2-oxoglutarate(2-) + L-glutamate  (cytosol)
   Genes: SWO_RS13000

18. methylthioadenosine nucleosidase (MTAN), EC 3.2.2.16
   5-Methylthioadenosine + Water => 5-Methylthio-D-ribose + Adenine  (cytosol)
   Genes: SWO_RS11175 and SWO_RS11175

19. Nitric Oxide Synthase (Intermediate Forming) (NOS1), EC 1.14.13.39
   L-arginine + proton + Nicotinamide adenine dinucleotide phosphate - reduced + O2 => Water + Nicotinamide adenine dinucleotide phosphate + N-(omega)-Hydroxyarginine  (cytosol)
   Genes: SWO_RS12895

20. N-(omega)-Hydroxyarginine,NADPH:oxygen oxidoreductase (nitric-oxide-forming) (NWHARGOX), EC 1.14.13.165
   Nicotinamide adenine dinucleotide phosphate - reduced + 2 N-(omega)-Hydroxyarginine + 2 O2 => 2 L-citrulline + 2 Water + proton + Nicotinamide adenine dinucleotide phosphate + 2 Nitric oxide  (cytosol)
   Genes: SWO_RS12895

21. L-ProlineNADP+ 5-oxidoreductase (P5CRyr), EC 1.5.1.2
   Nicotinamide adenine dinucleotide phosphate + L-proline <=> 1-Pyrroline-5-carboxylate + 2 proton + Nicotinamide adenine dinucleotide phosphate - reduced  (cytosol)
   Genes: SWO_RS10710

22. L-ProlineNAD+ 5-Oxidoreductase (PRO1x), EC 1.5.1.2, 1.5.99.8
   Nicotinamide adenine dinucleotide + L-proline => 1-Pyrroline-5-carboxylate + 2 proton + Nicotinamide adenine dinucleotide - reduced  (cytosol)
   Genes: SWO_RS10710

23. Proline Dehydrogenase (PROD2), EC 1.5.-.-, 1.5.99.8
   Flavin adenine dinucleotide oxidized + L-proline => 1-Pyrroline-5-carboxylate + Flavin adenine dinucleotide reduced + proton  (cytosol)
   Genes: SWO_RS11970

24. Proline dehydrogenase (trans-4-Hydroxy-L-proline) (PROD3), EC 1.5.99.8
   trans-4-hydroxy-L-proline + Flavin adenine dinucleotide oxidized <=> L-1-Pyrroline-3-hydroxy-5-carboxylate + Flavin adenine dinucleotide reduced + proton  (cytosol)
   Genes: SWO_RS11970